Porphyrin and chlorophyll metabolism in Clostridium sp. 27_14
Subsystem of 1896979.0 (lanl/friendlyNets), a genome-scale metabolic model of Clostridium sp. 27_14. It holds 14 reactions and 1 gene.
The model file names no subsystems; reactions are grouped by the subsystem or pathway that their identifiers have in BiGG, VMH, KEGG or MetaCyc, so a group may be only a fragment of its pathway.

1. L-Glutamate:tRNA(Glu) ligase (AMP-forming), EC 6.1.1.17, 6.1.1.24
   tRNA-Glu + ATP + L-Glutamate -> L-Glutamyl-tRNA-Glu + PPi + AMP + H+  (cytosol)
   Genes: OKZ77551.1 or OKZ77551.1

2. 5-aminolevulinate hydro-lyase (adding 5-aminolevulinate and cyclizing; porphobilinogen-forming), EC 4.2.1.24
   2 5-Aminolevulinate -> 2 H2O + H+ + Porphobilinogen  (cytosol)

3. porphobilinogen:(4-[2-carboxyethyl]-3-[carboxymethyl]pyrrol-2-yl)methyltransferase (hydrolysing), EC 2.5.1.61, 4.3.1.8
   4 Porphobilinogen + H2O -> Hydroxymethylbilane + 4 NH3  (cytosol)

4. Hydroxymethylbilane hydro-lyase(cyclizing), EC 4.2.1.75
   Hydroxymethylbilane -> UroporphyrinogenIII + H2O  (cytosol)

5. S-Adenosyl-L-methionine:uroporphyrin-III C-methyltransferase, EC 2.1.1.107
   2 S-Adenosyl-L-methionine + UroporphyrinogenIII -> 2 S-Adenosyl-homocysteine + H+ + Precorrin 2  (cytosol)

6. S-Adenosyl-L-methionine:uroporphyrin-III C-methyltransferase, EC 1.3.1.76
   Precorrin 2 + NAD -> Sirohydrochlorin + NADH + 2 H+  (cytosol)

7. S-Adenosyl-L-methionine:uroporphyrin-III C-methyltransferase, EC 4.99.1.4
   Sirohydrochlorin + Fe2+ -> 2 H+ + Siroheme  (cytosol)

8. ATP:cobinamide Cobeta-adenosyltransferase, EC 2.5.1.17
   ATP + H+ + Cobinamide -> Triphosphate + Adenosyl cobinamide  (cytosol)

9. Adenosyl cobinamide kinase, EC 2.7.1.156
   Adenosyl cobinamide + ATP -> Adenosyl cobinamide phosphate + ADP + H+  (cytosol)

10. Adenosyl cobinamide phosphate guanyltransferase, EC 2.7.7.62
   GTP + Adenosyl cobinamide phosphate -> Adenosylcobinamide-GDP + PPi + H+  (cytosol)

11. Adenosylcobalamin 5'-phosphate synthase, EC 2.7.8.26
   alpha-Ribazole + Adenosylcobinamide-GDP -> H+ + GMP + Calomide  (cytosol)

12. Nicotinate-nucleotide:dimethylbenzimidazole phospho-D-ribosyltransferase, EC 2.4.2.21
   Nicotinate ribonucleotide + Dimethylbenzimidazole -> H+ + Niacin + alpha-Ribazole 5'-phosphate  (cytosol)

13. alpha-ribazole 5-phosphate phosphatase, EC 3.1.3.73
   alpha-Ribazole 5'-phosphate + H2O -> alpha-Ribazole + Phosphate  (cytosol)

14. 7(1)-hydroxychlorophyll-a:NADP+ oxidoreductase, EC 1.1.1.294
   7(1)-Hydroxychlorophyll a + NADP -> Chlorophyll b + NADPH + H+  (cytosol)